One subsystem of AGORA2 Cutibacterium acnes ATCC 11828, a genome-scale metabolic model of Cutibacterium acnes ATCC 11828, version 2.01: 117 reactions and 13 genes.

- 2-methylpropionyl-ACP,isobutyryl-ACP + H+ + Malonyl-[acyl-carrier protein] → 4-methyl-3-oxo-pentanoyl-ACP + acyl carrier protein + CO2 in the cytosol. 2-methylpropionyl-ACPmalonyl-[acyl-carrier-protein] C-acyltransferase (decarboxylating) (EC 2.3.1.41), encoded by TIIST44_RS09610 and TIIST44_RS09620.
- 4-methyl-3-oxo-pentanoyl-ACP + H+ + NADPH ⇌ 4-methyl-3-hydroxy-pentanoyl-ACP + NADP+ in the cytosol. 4-methyl-3-oxo-pentanoyl-ACPNADP+ oxidoreductase (EC 1.1.1.100), encoded by TIIST44_RS01870 or TIIST44_RS06495 or TIIST44_RS05325 or TIIST44_RS00660.
- 3-methylbutanoyl-ACP,isovaleryl-ACP + H+ + Malonyl-[acyl-carrier protein] → 5-methyl-3-oxo-hexanoyl-ACP + acyl carrier protein + CO2 in the cytosol. 3-methylbutanoyl-ACPmalonyl-[acyl-carrier-protein] C-acyltransferase (decarboxylating) (EC 2.3.1.41), encoded by TIIST44_RS09620 and TIIST44_RS09610.
- 5-methyl-3-oxo-hexanoyl-ACP + H+ + NADPH ⇌ 5-methyl-3-hydroxy-hexanoyl-ACP + NADP+ in the cytosol. 5-methyl-3-oxo-hexanoyl-ACPNADP+ oxidoreductase (EC 1.1.1.100), encoded by TIIST44_RS01870 or TIIST44_RS00660 or TIIST44_RS06495 or TIIST44_RS05325.
- 5-methyl-3-hydroxy-hexanoyl-ACP → 5-methyl-trans-hex-2-enoyl-ACP + H2O in the cytosol. 5-methyl-3-hydroxy-hexanoyl-ACP hydro-lyase (EC 4.2.1.59), no gene assigned.
- 5-methyl-trans-hex-2-enoyl-ACP + H+ + NADH → 5-methyl-hexanoyl-ACP + NAD+ in the cytosol. 5-methyl-trans-hex-2-enoyl-ACPNAD+ oxidoreductase (A-specific) (EC 1.3.1.9), encoded by TIIST44_RS00655.
- 5-methyl-hexanoyl-ACP + H+ + Malonyl-[acyl-carrier protein] → 7-methyl-3-oxo-octanoyl-ACP + acyl carrier protein + CO2 in the cytosol. 5-methyl-hexanoyl-ACPmalonyl-[acyl-carrier-protein] C-acyltransferase (decarboxylating) (EC 2.3.1.41), encoded by TIIST44_RS09620 and TIIST44_RS09610.
- 7-methyl-3-oxo-octanoyl-ACP + H+ + NADPH ⇌ 7-methyl-3-hydroxy-octanoyl-ACP + NADP+ in the cytosol. 7-methyl-3-oxo-octanoyl-ACPNADP+ oxidoreductase (EC 1.1.1.100), encoded by TIIST44_RS01870 or TIIST44_RS05325 or TIIST44_RS06495 or TIIST44_RS00660.
- 7-methyl-3-hydroxy-octanoyl-ACP → 7-methyl-trans-oct-2-enoyl-ACP + H2O in the cytosol. 7-methyl-3-hydroxy-octanoyl-ACP hydro-lyase (EC 4.2.1.59), no gene assigned.
- 7-methyl-trans-oct-2-enoyl-ACP + H+ + NADH → 7-methyl-octanoyl-ACP + NAD+ in the cytosol. 7-methyl-trans-oct-2-enoyl-ACPNAD+ oxidoreductase (A-specific) (EC 1.3.1.9), encoded by TIIST44_RS00655.
- 7-methyl-octanoyl-ACP + H+ + Malonyl-[acyl-carrier protein] → 9-methyl-3-oxo-decanoyl-ACP + acyl carrier protein + CO2 in the cytosol. 7-methyl-octanoyl-ACPmalonyl-[acyl-carrier-protein] C-acyltransferase (decarboxylating) (EC 2.3.1.41), encoded by TIIST44_RS09610 and TIIST44_RS09620.
- 9-methyl-3-oxo-decanoyl-ACP + H+ + NADPH ⇌ 9-methyl-3-hydroxy-decanoyl-ACP + NADP+ in the cytosol. 9-methyl-3-oxo-decanoyl-ACPNADP+ oxidoreductase (EC 1.1.1.100), encoded by TIIST44_RS01870 or TIIST44_RS06495 or TIIST44_RS05325 or TIIST44_RS00660.
- 9-methyl-3-hydroxy-decanoyl-ACP → 9-methyl-trans-dec-2-enoyl-ACP + H2O in the cytosol. 9-methyl-3-hydroxy-decanoyl-ACP hydro-lyase (EC 4.2.1.59), no gene assigned.
- 9-methyl-trans-dec-2-enoyl-ACP + H+ + NADH → 9-methyl-decanoyl-ACP + NAD+ in the cytosol. 9-methyl-trans-dec-2-enoyl-ACPNAD+ oxidoreductase (A-specific) (EC 1.3.1.9), encoded by TIIST44_RS00655.
- 9-methyl-decanoyl-ACP + H+ + Malonyl-[acyl-carrier protein] → 11-methyl-3-oxo-dodecanoyl-ACP + acyl carrier protein + CO2 in the cytosol. 9-methyl-decanoyl-ACPmalonyl-[acyl-carrier-protein] C-acyltransferase (decarboxylating) (EC 2.3.1.41), encoded by TIIST44_RS09620 and TIIST44_RS09610.
- 11-methyl-3-oxo-dodecanoyl-ACP + H+ + NADPH ⇌ 11-methyl-3-hydroxy-dodecanoyl-ACP + NADP+ in the cytosol. 11-methyl-3-oxo-dodecanoyl-ACPNADP+ oxidoreductase (EC 1.1.1.100), encoded by TIIST44_RS01870 or TIIST44_RS00660 or TIIST44_RS05325 or TIIST44_RS06495.
- 11-methyl-3-hydroxy-dodecanoyl-ACP → 11-methyl-trans-dodec-2-enoyl-ACP + H2O in the cytosol. 11-methyl-3-hydroxy-dodecanoyl-ACP hydro-lyase (EC 4.2.1.59), no gene assigned.
- 11-methyl-trans-dodec-2-enoyl-ACP + H+ + NADH → 11-methyl-dodecanoyl-ACP + NAD+ in the cytosol. 11-methyl-trans-dodec-2-enoyl-ACPNAD+ oxidoreductase (A-specific) (EC 1.3.1.9), encoded by TIIST44_RS00655.
- 11-methyl-dodecanoyl-ACP + H+ + Malonyl-[acyl-carrier protein] → 13-methyl-3-oxo-tetra-decanoyl-ACP + acyl carrier protein + CO2 in the cytosol. 11-methyl-dodecanoyl-ACPmalonyl-[acyl-carrier-protein] C-acyltransferase (decarboxylating) (EC 2.3.1.41), encoded by TIIST44_RS09610 and TIIST44_RS09620.
- 13-methyl-3-oxo-tetra-decanoyl-ACP + H+ + NADPH ⇌ 13-methyl-3-hydroxy-tetra-decanoyl-ACP + NADP+ in the cytosol. 13-methyl-3-oxo-tetra-decanoyl-ACPNADP+ oxidoreductase (EC 1.1.1.100), encoded by TIIST44_RS01870 or TIIST44_RS00660 or TIIST44_RS06495 or TIIST44_RS05325.
- 13-methyl-3-hydroxy-tetra-decanoyl-ACP → 13-methyl-trans-tetra-dec-2-enoyl-ACP + H2O in the cytosol. 13-methyl-3-hydroxy-tetra-decanoyl-ACP hydro-lyase (EC 4.2.1.59), no gene assigned.
- 13-methyl-trans-tetra-dec-2-enoyl-ACP + H+ + NADH → 13-methyl-tetra-decanoyl-ACP + NAD+ in the cytosol. 13-methyl-trans-tetra-dec-2-enoyl-ACPNAD+ oxidoreductase (A-specific) (EC 1.3.1.9), encoded by TIIST44_RS00655.
- 13-methyl-tetra-decanoyl-ACP + H+ + Malonyl-[acyl-carrier protein] → 15-methyl-3-oxo-hexa-decanoyl-ACP + acyl carrier protein + CO2 in the cytosol. 13-methyl-tetra-decanoyl-ACPmalonyl-[acyl-carrier-protein] C-acyltransferase (decarboxylating) (EC 2.3.1.41), encoded by TIIST44_RS09610 and TIIST44_RS09620.
- 15-methyl-3-oxo-hexa-decanoyl-ACP + H+ + NADPH ⇌ 15-methyl-3-hydroxy-hexa-decanoyl-ACP + NADP+ in the cytosol. 15-methyl-3-oxo-hexa-decanoyl-ACPNADP+ oxidoreductase (EC 1.1.1.100), encoded by TIIST44_RS01870 or TIIST44_RS05325 or TIIST44_RS06495 or TIIST44_RS00660.
- 15-methyl-3-hydroxy-hexa-decanoyl-ACP → 15-methyl-trans-hexa-dec-2-enoyl-ACP + H2O in the cytosol. 15-methyl-3-hydroxy-hexa-decanoyl-ACP hydro-lyase (EC 4.2.1.59), no gene assigned.
- 15-methyl-trans-hexa-dec-2-enoyl-ACP + H+ + NADH → 15-methyl-hexa-decanoyl-ACP + NAD+ in the cytosol. 15-methyl-trans-hexa-dec-2-enoyl-ACPNAD+ oxidoreductase (A-specific) (EC 1.3.1.9), encoded by TIIST44_RS00655.
- 2-methylbutanoyl-ACP,2-methylbutyryl-ACP + H+ + Malonyl-[acyl-carrier protein] → 4-methyl-3-oxo-hexanoyl-ACP + acyl carrier protein + CO2 in the cytosol. 4-methyl-3-oxo-hexanoyl-ACPmalonyl-[acyl-carrier-protein] C-acyltransferase (decarboxylating) (EC 2.3.1.41), encoded by TIIST44_RS09610 and TIIST44_RS09620.
- 4-methyl-3-oxo-hexanoyl-ACP + H+ + NADPH ⇌ 4-methyl-3-hydroxy-hexanoyl-ACP + NADP+ in the cytosol. 4-methyl-3-oxo-hexanoyl-ACPNADP+ oxidoreductase (EC 1.1.1.100), encoded by TIIST44_RS01870 or TIIST44_RS06495 or TIIST44_RS05325 or TIIST44_RS00660.
- 4-methyl-3-hydroxy-hexanoyl-ACP → 4-methyl-trans-hex-2-enoyl-ACP + H2O in the cytosol. 4-methyl-3-hydroxy-hexanoyl-ACP hydro-lyase (EC 4.2.1.59), no gene assigned.
- 4-methyl-trans-hex-2-enoyl-ACP + H+ + NADH → 4-methyl-hexanoyl-ACP + NAD+ in the cytosol. 4-methyl-trans-hex-2-enoyl-ACPNAD+ oxidoreductase (A-specific) (EC 1.3.1.9), encoded by TIIST44_RS00655.
- 4-methyl-hexanoyl-ACP + H+ + Malonyl-[acyl-carrier protein] → 6-methyl-3-oxo-octanoyl-ACP + acyl carrier protein + CO2 in the cytosol. 4-methyl-hexanoyl-ACPmalonyl-[acyl-carrier-protein] C-acyltransferase (decarboxylating) (EC 2.3.1.41), encoded by TIIST44_RS09620 and TIIST44_RS09610.
- 6-methyl-3-oxo-octanoyl-ACP + H+ + NADPH ⇌ 6-methyl-3-hydroxy-octanoyl-ACP + NADP+ in the cytosol. 6-methyl-3-oxo-octanoyl-ACPNADP+ oxidoreductase (EC 1.1.1.100), encoded by TIIST44_RS05325 or TIIST44_RS06495 or TIIST44_RS00660 or TIIST44_RS01870.
- 6-methyl-3-hydroxy-octanoyl-ACP → 6-methyl-trans-oct-2-enoyl-ACP + H2O in the cytosol. 6-methyl-3-hydroxy-octanoyl-ACP hydro-lyase (EC 4.2.1.59), no gene assigned.
- 6-methyl-trans-oct-2-enoyl-ACP + H+ + NADH → 6-methyl-octanoyl-ACP + NAD+ in the cytosol. 6-methyl-trans-oct-2-enoyl-ACPNAD+ oxidoreductase (A-specific) (EC 1.3.1.9), encoded by TIIST44_RS00655.
- 6-methyl-octanoyl-ACP + H+ + Malonyl-[acyl-carrier protein] → 8-methyl-3-oxo-decanoyl-ACP + acyl carrier protein + CO2 in the cytosol. 6-methyl-octanoyl-ACPmalonyl-[acyl-carrier-protein] C-acyltransferase (decarboxylating) (EC 2.3.1.41), encoded by TIIST44_RS09620 and TIIST44_RS09610.
- 8-methyl-3-oxo-decanoyl-ACP + H+ + NADPH ⇌ 8-methyl-3-hydroxy-decanoyl-ACP + NADP+ in the cytosol. 8-methyl-3-oxo-decanoyl-ACPNADP+ oxidoreductase (EC 1.1.1.100), encoded by TIIST44_RS01870 or TIIST44_RS06495 or TIIST44_RS05325 or TIIST44_RS00660.
- 8-methyl-3-hydroxy-decanoyl-ACP → 8-methyl-trans-dec-2-enoyl-ACP + H2O in the cytosol. 8-methyl-3-hydroxy-decanoyl-ACP hydro-lyase (EC 4.2.1.59), no gene assigned.
- 8-methyl-trans-dec-2-enoyl-ACP + H+ + NADH → 8-methyl-decanoyl-ACP + NAD+ in the cytosol. 8-methyl-trans-dec-2-enoyl-ACPNAD+ oxidoreductase (A-specific) (EC 1.3.1.9), encoded by TIIST44_RS00655.
- 8-methyl-decanoyl-ACP + H+ + Malonyl-[acyl-carrier protein] → 10-methyl-3-oxo-dodecanoyl-ACP + acyl carrier protein + CO2 in the cytosol. 8-methyl-decanoyl-ACPmalonyl-[acyl-carrier-protein] C-acyltransferase (decarboxylating) (EC 2.3.1.41), encoded by TIIST44_RS09610 and TIIST44_RS09620.
- 10-methyl-3-oxo-dodecanoyl-ACP + H+ + NADPH ⇌ 10-methyl-3-hydroxy-dodecanoyl-ACP + NADP+ in the cytosol. 10-methyl-3-oxo-dodecanoyl-ACPNADP+ oxidoreductase (EC 1.1.1.100), encoded by TIIST44_RS00660 or TIIST44_RS06495 or TIIST44_RS05325 or TIIST44_RS01870.
- 10-methyl-3-hydroxy-dodecanoyl-ACP → 10-methyl-trans-dodec-2-enoyl-ACP + H2O in the cytosol. 10-methyl-3-hydroxy-dodecanoyl-ACP hydro-lyase (EC 4.2.1.59), no gene assigned.
- 10-methyl-trans-dodec-2-enoyl-ACP + H+ + NADH → 10-methyl-dodecanoyl-ACP + NAD+ in the cytosol. 10-methyl-trans-dodec-2-enoyl-ACPNAD+ oxidoreductase (A-specific) (EC 1.3.1.9), encoded by TIIST44_RS00655.
- 10-methyl-dodecanoyl-ACP + H+ + Malonyl-[acyl-carrier protein] → 12-methyl-3-oxo-tetra-decanoyl-ACP + acyl carrier protein + CO2 in the cytosol. 10-methyl-dodecanoyl-ACPmalonyl-[acyl-carrier-protein] C-acyltransferase (decarboxylating) (EC 2.3.1.41), encoded by TIIST44_RS09610 and TIIST44_RS09620.
- 12-methyl-3-oxo-tetra-decanoyl-ACP + H+ + NADPH ⇌ 12-methyl-3-hydroxy-tetra-decanoyl-ACP + NADP+ in the cytosol. 12-methyl-3-oxo-tetra-decanoyl-ACPNADP+ oxidoreductase (EC 1.1.1.100), encoded by TIIST44_RS06495 or TIIST44_RS05325 or TIIST44_RS00660 or TIIST44_RS01870.
- 12-methyl-3-hydroxy-tetra-decanoyl-ACP → 12-methyl-trans-tetra-dec-2-enoyl-ACP + H2O in the cytosol. 12-methyl-3-hydroxy-tetra-decanoyl-ACP hydro-lyase (EC 4.2.1.59), no gene assigned.
- 12-methyl-trans-tetra-dec-2-enoyl-ACP + H+ + NADH → 12-methyl-tetra-decanoyl-ACP + NAD+ in the cytosol. 12-methyl-trans-tetra-dec-2-enoyl-ACPNAD+ oxidoreductase (A-specific) (EC 1.3.1.9), encoded by TIIST44_RS00655.
- 12-methyl-tetra-decanoyl-ACP + H+ + Malonyl-[acyl-carrier protein] → 14-methyl-3-oxo-hexa-decanoyl-ACP + acyl carrier protein + CO2 in the cytosol. 12-methyl-tetra-decanoyl-ACPmalonyl-[acyl-carrier-protein] C-acyltransferase (decarboxylating) (EC 2.3.1.41), encoded by TIIST44_RS09610 and TIIST44_RS09620.
- 14-methyl-3-oxo-hexa-decanoyl-ACP + H+ + NADPH ⇌ 14-methyl-3-hydroxy-hexa-decanoyl-ACP + NADP+ in the cytosol. 14-methyl-3-oxo-hexa-decanoyl-ACPNADP+ oxidoreductase (EC 1.1.1.100), encoded by TIIST44_RS00660 or TIIST44_RS05325 or TIIST44_RS06495 or TIIST44_RS01870.
- 14-methyl-3-hydroxy-hexa-decanoyl-ACP → 14-methyl-trans-hexa-dec-2-enoyl-ACP + H2O in the cytosol. 14-methyl-3-hydroxy-hexa-decanoyl-ACP hydro-lyase (EC 4.2.1.59), no gene assigned.
- 14-methyl-trans-hexa-dec-2-enoyl-ACP + H+ + NADH → 14-methyl-hexa-decanoyl-ACP + NAD+ in the cytosol. 14-methyl-trans-hexa-dec-2-enoyl-ACPNAD+ oxidoreductase (A-specific) (EC 1.3.1.9), encoded by TIIST44_RS00655.
- 10-methyl-trans-undec-2-enoyl-ACP + H+ + NADH → 10-methyl-undecanoyl-ACP + NAD+ in the cytosol. 10-methyl-trans-undec-2-enoyl-ACPNAD+ oxidoreductase (A-specific) (EC 1.3.1.9), encoded by TIIST44_RS00655.
- 10-methyl-undecanoyl-ACP + H+ + Malonyl-[acyl-carrier protein] → 12-methyl-3-oxo-tridecanoyl-ACP + acyl carrier protein + CO2 in the cytosol. 10-methyl-undecanoyl-ACPmalonyl-[acyl-carrier-protein] C-acyltransferase (decarboxylating) (EC 2.3.1.41), encoded by TIIST44_RS09620 and TIIST44_RS09610.
- 12-methyl-3-oxo-tridecanoyl-ACP + H+ + NADPH ⇌ 12-methyl-3-hydroxy-tridecanoyl-ACP + NADP+ in the cytosol. 12-methyl-3-oxo-tridecanoyl-ACPNADP+ oxidoreductase (EC 1.1.1.100), encoded by TIIST44_RS05325 or TIIST44_RS06495 or TIIST44_RS00660 or TIIST44_RS01870.
- 12-methyl-trans-tridec-2-enoyl-ACP + H+ + NADH → 12-methyl-tridecanoyl-ACP + NAD+ in the cytosol. 12-methyl-trans-tridec-2-enoyl-ACPNAD+ oxidoreductase (A-specific) (EC 1.3.1.9), encoded by TIIST44_RS00655.
- 12-methyl-tridecanoyl-ACP + H+ + Malonyl-[acyl-carrier protein] → 14-methyl-3-oxo-pentadecanoyl-ACP + acyl carrier protein + CO2 in the cytosol. 12-methyl-tridecanoyl-ACPmalonyl-[acyl-carrier-protein] C-acyltransferase (decarboxylating) (EC 2.3.1.41), encoded by TIIST44_RS09610 and TIIST44_RS09620.
- 14-methyl-3-oxo-pentadecanoyl-ACP + H+ + NADPH ⇌ 14-methyl-3-hydroxy-pentadecanoyl-ACP + NADP+ in the cytosol. 14-methyl-3-oxo-pentadecanoyl-ACPNADP+ oxidoreductase (EC 1.1.1.100), encoded by TIIST44_RS01870 or TIIST44_RS06495 or TIIST44_RS05325 or TIIST44_RS00660.
- 14-methyl-trans-pentadec-2-enoyl-ACP + H+ + NADH → 14-methyl-pentadecanoyl-ACP + NAD+ in the cytosol. 14-methyl-trans-pentadec-2-enoyl-ACPNAD+ oxidoreductase (A-specific) (EC 1.3.1.9), encoded by TIIST44_RS00655.
- 4-methyl-trans-pent-2-enoyl-ACP + H+ + NADH → 4-methyl-pentanoyl-ACP + NAD+ in the cytosol. 4-methyl-trans-pent-2-enoyl-ACPNAD+ oxidoreductase (A-specific) (EC 1.3.1.9), encoded by TIIST44_RS00655.
- 4-methyl-pentanoyl-ACP + H+ + Malonyl-[acyl-carrier protein] → 6-methyl-3-oxo-heptanoyl-ACP + acyl carrier protein + CO2 in the cytosol. 4-methyl-pentanoyl-ACPmalonyl-[acyl-carrier-protein] C-acyltransferase (decarboxylating) (EC 2.3.1.41), encoded by TIIST44_RS09610 and TIIST44_RS09620.
- 6-methyl-3-oxo-heptanoyl-ACP + H+ + NADPH ⇌ 6-methyl-3-hydroxy-heptanoyl-ACP + NADP+ in the cytosol. 6-methyl-3-oxo-heptanoyl-ACPNADP+ oxidoreductase (EC 1.1.1.100), encoded by TIIST44_RS00660 or TIIST44_RS05325 or TIIST44_RS06495 or TIIST44_RS01870.
- 6-methyl-trans-hept-2-enoyl-ACP + H+ + NADH → 6-methyl-heptanoyl-ACP + NAD+ in the cytosol. 6-methyl-trans-hept-2-enoyl-ACPNAD+ oxidoreductase (A-specific) (EC 1.3.1.9), encoded by TIIST44_RS00655.
- 6-methyl-heptanoyl-ACP + H+ + Malonyl-[acyl-carrier protein] → 8-methyl-3-oxo-nonanoyl-ACP + acyl carrier protein + CO2 in the cytosol. 6-methyl-heptanoyl-ACPmalonyl-[acyl-carrier-protein] C-acyltransferase (decarboxylating) (EC 2.3.1.41), encoded by TIIST44_RS09620 and TIIST44_RS09610.
- 8-methyl-3-oxo-nonanoyl-ACP + H+ + NADPH ⇌ 8-methyl-3-hydroxy-nonanoyl-ACP + NADP+ in the cytosol. 8-methyl-3-oxo-nonanoyl-ACPNADP+ oxidoreductase (EC 1.1.1.100), encoded by TIIST44_RS06495 or TIIST44_RS05325 or TIIST44_RS00660 or TIIST44_RS01870.
- 8-methyl-trans-non-2-enoyl-ACP + H+ + NADH → 8-methyl-nonanoyl-ACP + NAD+ in the cytosol. 8-methyl-trans-non-2-enoyl-ACPNAD+ oxidoreductase (A-specific) (EC 1.3.1.9), encoded by TIIST44_RS00655.
- 8-methyl-nonanoyl-ACP + H+ + Malonyl-[acyl-carrier protein] → 10-methyl-3-oxo-undecanoyl-ACP + acyl carrier protein + CO2 in the cytosol. 8-methyl-nonanoyl-ACPmalonyl-[acyl-carrier-protein] C-acyltransferase (decarboxylating) (EC 2.3.1.41), encoded by TIIST44_RS09620 and TIIST44_RS09610.
- 10-methyl-3-oxo-undecanoyl-ACP + H+ + NADPH ⇌ 10-methyl-3-hydroxy-undecanoyl-ACP + NADP+ in the cytosol. 10-methyl-3-oxo-undecanoyl-ACPNADP+ oxidoreductase (EC 1.1.1.100), encoded by TIIST44_RS05325 or TIIST44_RS06495 or TIIST44_RS00660 or TIIST44_RS01870.
- (S)-3-hydroxybutanoyl-CoA(4-) ⇌ crotonoyl-CoA(4-) + H2O in the cytosol. 3-hydroxyacyl-CoA dehydratase (3-hydroxybutanoyl-CoA) (EC 4.2.1.17), encoded by WP_002514902.1.
- 2-Methylprop-2-enoyl-CoA + H2O → (S)-3-Hydroxyisobutyryl-CoA in the cytosol. 3-hydroxyacyl-CoA dehydratase (3-hydroxyisobutyryl-CoA) (EC 4.2.1.17), encoded by WP_002514902.1.
- (S)-3-Hydroxyoctanoyl-CoA ⇌ H2O + trans-Oct-2-enoyl-CoA in the cytosol. 3-hydroxyacyl-CoA dehydratase (3-hydroxyoctanoyl-CoA) (EC 4.2.1.17), encoded by WP_002514902.1.
- (S)-3-Hydroxydecanoyl-CoA ⇌ trans-Dec-2-enoyl-CoA + H2O in the cytosol. 3-hydroxyacyl-CoA dehydratase (3-hydroxydecanoyl-CoA) (EC 4.2.1.17), encoded by WP_002514902.1.
- (S)-3-Hydroxydodecanoyl-CoA ⇌ trans-Dodec-2-enoyl-CoA + H2O in the cytosol. 3-hydroxyacyl-CoA dehydratase (3-hydroxydodecanoyl-CoA) (EC 4.2.1.17), encoded by WP_002514902.1.
- (S)-3-Hydroxytetradecanoyl-CoA ⇌ H2O + trans-Tetradec-2-enoyl-CoA in the cytosol. 3-hydroxyacyl-CoA dehydratase (3-hydroxytetradecanoyl-CoA) (EC 4.2.1.17), encoded by WP_002514902.1.
- (S)-3-Hydroxyhexadecanoyl-CoA ⇌ H2O + trans-Hexadec-2-enoyl-CoA in the cytosol. 3-hydroxyacyl-CoA dehydratase (3-hydroxyhexadecanoyl-CoA) (EC 4.2.1.17), encoded by WP_002514902.1.
- 2-methylcrotonoyl-CoA(4-) + H2O ⇌ (2S,3S)-3-hydroxy-2-methylbutanoyl-CoA(4-) in the cytosol. 2-Methylprop-2-enoyl-CoA (2-Methylbut-2-enoyl-CoA) (EC 4.2.1.17), encoded by WP_002514902.1.
- ATP + CoA + tetradecanoate (n-C14:0) → AMP + Diphosphate + Tetradecanoyl-CoA (n-C14:0CoA) in the cytosol. Fatty-Acid- Coenzyme A Ligase (Tetradecanoate) (EC 6.2.1.3), encoded by TIIST44_RS03970 or TIIST44_RS00965 or WP_002514181.1 or WP_002514408.1 or TIIST44_RS01440.
- ATP + CoA + Hexadecanoate (n-C16:0) → AMP + Palmitoyl-CoA (n-C16:0CoA) + Diphosphate in the cytosol. C160 Fatty Acid Activation (EC 6.2.1.3), encoded by TIIST44_RS00965 or WP_002514181.1 or TIIST44_RS03970 or TIIST44_RS01440 or WP_002514408.1.
- ATP + CoA + Hexadecenoate (n-C16:1) ⇌ AMP + Hexadecenoyl-CoA (n-C16:1CoA) + Diphosphate in the cytosol. Fatty-Acid- Coenzyme A Ligase (Hexadecenoate), encoded by TIIST44_RS01440 or WP_002514408.1 or WP_002514181.1 or TIIST44_RS00965 or TIIST44_RS03970.
- ATP + CoA + octadecanoate (n-C18:0) → AMP + Diphosphate + Stearoyl-CoA (n-C18:0CoA) in the cytosol. C180 Fatty Acid Activation (EC 6.2.1.3), encoded by WP_002514408.1 or TIIST44_RS01440 or TIIST44_RS03970 or WP_002514181.1 or TIIST44_RS00965.
- ATP + CoA + octadecenoate (n-C18:1) → AMP + Octadecenoyl-CoA (n-C18:1CoA) + Diphosphate in the cytosol. C181 Fatty Acid Activation (EC 6.2.1.3), encoded by TIIST44_RS01440 or WP_002514408.1 or WP_002514181.1 or TIIST44_RS00965 or TIIST44_RS03970.
- ATP + CoA + Fatty acid (Anteiso-C15:0) ⇌ fa4coa,Anteiso-C15:0 CoA Anteisopentadecanoyl-CoA + AMP + Diphosphate in the cytosol. fatty-acid--CoA ligase (ANTEISO15) (EC 6.2.1.3), encoded by TIIST44_RS00965 or WP_002514181.1 or TIIST44_RS03970 or TIIST44_RS01440 or WP_002514408.1.
- ATP + CoA + Fatty acid (Anteiso-C17:0) ⇌ fa12coa,Anteiso-C17:0 CoA Anteisoheptadecanoyl-CoA + AMP + Diphosphate in the cytosol. fatty-acid--CoA ligase (ANTEISO17) (EC 6.2.1.3), encoded by TIIST44_RS03970 or TIIST44_RS00965 or WP_002514181.1 or WP_002514408.1 or TIIST44_RS01440.
- ATP + CoA + Fatty acid (Iso-C14:0) ⇌ AMP + fa1coa,Iso-C14:0 CoA Isotetradecanoyl-CoA + Diphosphate in the cytosol. fatty-acid--CoA ligase (ISO14) (EC 6.2.1.3), encoded by TIIST44_RS01440 or WP_002514408.1 or TIIST44_RS00965 or WP_002514181.1 or TIIST44_RS03970.
- ATP + CoA + Fatty acid (Iso-C15:0) ⇌ AMP + fa3coa,Iso-C15:0 CoA Isopentadecanoyl-CoA + Diphosphate in the cytosol. fatty-acid--CoA ligase (ISO15) (EC 6.2.1.3), encoded by WP_002514408.1 or TIIST44_RS01440 or TIIST44_RS03970 or TIIST44_RS00965 or WP_002514181.1.
- ATP + CoA + Fatty acid (iso-C16:0) ⇌ AMP + fa6coa,Iso-C16:0 CoA Isohexadecanoyl-CoA + Diphosphate in the cytosol. fatty-acid--CoA ligase (ISO16) (EC 6.2.1.3), encoded by WP_002514408.1 or TIIST44_RS01440 or TIIST44_RS03970 or WP_002514181.1 or TIIST44_RS00965.
- ATP + CoA + Fatty acid (Iso-C17:0) ⇌ AMP + fa11coa, Iso-C17:0 CoA Isoheptadecanoyl-CoA + Diphosphate in the cytosol. fatty-acid--CoA ligase (ISO17) (EC 6.2.1.3), encoded by TIIST44_RS01440 or WP_002514408.1 or WP_002514181.1 or TIIST44_RS00965 or TIIST44_RS03970.
- Acetyl-ACP + H+ + Malonyl-[acyl-carrier protein] → acyl carrier protein + Acetoacetyl-ACP + CO2 in the cytosol. beta-ketoacyl-ACP synthase (EC 2.3.1.41), encoded by TIIST44_RS09620 and TIIST44_RS09610.
- Acetoacetyl-ACP + H+ + NADPH ⇌ (3R)-3-Hydroxyacyl-[acyl-carrier protein] + NADP+ in the cytosol. 3-oxoacyl-[acyl-carrier-protein] reductase (n-C4:0) (EC 1.1.1.100), encoded by TIIST44_RS00660 or TIIST44_RS06495 or TIIST44_RS05325 or TIIST44_RS01870.
- (3R)-3-Hydroxyacyl-[acyl-carrier protein] → But-2-enoyl-[acyl-carrier protein] + H2O in the cytosol. 3-hydroxyacyl-[acyl-carrier-protein] dehydratase (n-C4:0) (EC 4.2.1.59), no gene assigned.
- But-2-enoyl-[acyl-carrier protein] + H+ + NADH → Butyryl-ACP (n-C4:0ACP) + NAD+ in the cytosol. enoyl-[acyl-carrier-protein] reductase (NADH) (n-C4:0) (EC 1.3.1.9), encoded by TIIST44_RS00655.
- Butyryl-ACP (n-C4:0ACP) + H+ + Malonyl-[acyl-carrier protein] → 3-Oxohexanoyl-[acyl-carrier protein] + acyl carrier protein + CO2 in the cytosol. 3-oxoacyl-[acyl-carrier-protein] synthase (n-C6:0) (EC 2.3.1.41), encoded by TIIST44_RS09620 and TIIST44_RS09610.
- 3-Oxohexanoyl-[acyl-carrier protein] + H+ + NADPH ⇌ (R)-3-Hydroxyhexanoyl-[acyl-carrier protein] + NADP+ in the cytosol. 3-oxoacyl-[acyl-carrier-protein] reductase (n-C6:0) (EC 1.1.1.100), encoded by TIIST44_RS05325 or TIIST44_RS06495 or TIIST44_RS00660 or TIIST44_RS01870.
- (R)-3-Hydroxyhexanoyl-[acyl-carrier protein] → H2O + trans-Hex-2-enoyl-[acyl-carrier protein] in the cytosol. 3-hydroxyacyl-[acyl-carrier-protein] dehydratase (n-C6:0) (EC 4.2.1.59), no gene assigned.
- H+ + NADH + trans-Hex-2-enoyl-[acyl-carrier protein] → Hexanoyl-ACP (n-C6:0ACP) + NAD+ in the cytosol. enoyl-[acyl-carrier-protein] reductase (NADH) (n-C6:0) (EC 1.3.1.9), encoded by TIIST44_RS00655.
- H+ + Hexanoyl-ACP (n-C6:0ACP) + Malonyl-[acyl-carrier protein] → 3-Oxooctanoyl-[acyl-carrier protein] + acyl carrier protein + CO2 in the cytosol. 3-oxoacyl-[acyl-carrier-protein] synthase (n-C8:0) (EC 2.3.1.41), encoded by TIIST44_RS09620 and TIIST44_RS09610.
- 3-Oxooctanoyl-[acyl-carrier protein] + H+ + NADPH ⇌ (R)-3-Hydroxyoctanoyl-[acyl-carrier protein] + NADP+ in the cytosol. 3-oxoacyl-[acyl-carrier-protein] reductase (n-C8:0) (EC 1.1.1.100), encoded by TIIST44_RS05325 or TIIST44_RS06495 or TIIST44_RS00660 or TIIST44_RS01870.
- (R)-3-Hydroxyoctanoyl-[acyl-carrier protein] → H2O + trans-Oct-2-enoyl-[acyl-carrier protein] in the cytosol. 3-hydroxyacyl-[acyl-carrier-protein] dehydratase (n-C8:0) (EC 4.2.1.59), no gene assigned.
- H+ + NADH + trans-Oct-2-enoyl-[acyl-carrier protein] → NAD+ + Octanoyl-ACP (n-C8:0ACP) in the cytosol. enoyl-[acyl-carrier-protein] reductase (NADH) (n-C8:0) (EC 1.3.1.9), encoded by TIIST44_RS00655.
- H+ + Malonyl-[acyl-carrier protein] + Octanoyl-ACP (n-C8:0ACP) → 3-Oxodecanoyl-[acyl-carrier protein] + acyl carrier protein + CO2 in the cytosol. 3-oxoacyl-[acyl-carrier-protein] synthase (n-C10:0) (EC 2.3.1.41), encoded by TIIST44_RS09620 and TIIST44_RS09610.
- 3-Oxodecanoyl-[acyl-carrier protein] + H+ + NADPH ⇌ (R)-3-Hydroxydecanoyl-[acyl-carrier protein] + NADP+ in the cytosol. 3-oxoacyl-[acyl-carrier-protein] reductase (n-C10:0) (EC 1.1.1.100), encoded by TIIST44_RS01870 or TIIST44_RS00660 or TIIST44_RS06495 or TIIST44_RS05325.
- (R)-3-Hydroxydecanoyl-[acyl-carrier protein] → H2O + trans-Dec-2-enoyl-[acyl-carrier protein] in the cytosol. 3-hydroxyacyl-[acyl-carrier-protein] dehydratase (n-C10:0) (EC 4.2.1.59), no gene assigned.
- H+ + NADH + trans-Dec-2-enoyl-[acyl-carrier protein] → Decanoyl-ACP (n-C10:0ACP) + NAD+ in the cytosol. enoyl-[acyl-carrier-protein] reductase (NADH) (n-C10:0) (EC 1.3.1.9), encoded by TIIST44_RS00655.
- Decanoyl-ACP (n-C10:0ACP) + H+ + Malonyl-[acyl-carrier protein] → 3-Oxododecanoyl-[acyl-carrier protein] + acyl carrier protein + CO2 in the cytosol. 3-oxoacyl-[acyl-carrier-protein] synthase (n-C12:0) (EC 2.3.1.41), encoded by TIIST44_RS09610 and TIIST44_RS09620.
- 3-Oxododecanoyl-[acyl-carrier protein] + H+ + NADPH ⇌ (R)-3-Hydroxydodecanoyl-[acyl-carrier protein] + NADP+ in the cytosol. 3-oxoacyl-[acyl-carrier-protein] reductase (n-C12:0) (EC 1.1.1.100), encoded by TIIST44_RS01870 or TIIST44_RS00660 or TIIST44_RS06495 or TIIST44_RS05325.
- (R)-3-Hydroxydodecanoyl-[acyl-carrier protein] → H2O + trans-Dodec-2-enoyl-[acyl-carrier protein] in the cytosol. 3-hydroxyacyl-[acyl-carrier-protein] dehydratase (n-C12:0) (EC 4.2.1.59), no gene assigned.
- H+ + NADH + trans-Dodec-2-enoyl-[acyl-carrier protein] → Dodecanoyl-ACP (n-C12:0ACP) + NAD+ in the cytosol. enoyl-[acyl-carrier-protein] reductase (NADH) (n-C12:0) (EC 1.3.1.9), encoded by TIIST44_RS00655.
- Dodecanoyl-ACP (n-C12:0ACP) + H+ + Malonyl-[acyl-carrier protein] → 3-Oxotetradecanoyl-[acyl-carrier protein] + acyl carrier protein + CO2 in the cytosol. 3-oxoacyl-[acyl-carrier-protein] synthase (n-C14:0) (EC 2.3.1.41), encoded by TIIST44_RS09620 and TIIST44_RS09610.
- 3-Oxotetradecanoyl-[acyl-carrier protein] + H+ + NADPH ⇌ (R)-3-Hydroxytetradecanoyl-[acyl-carrier protein] + NADP+ in the cytosol. 3-oxoacyl-[acyl-carrier-protein] reductase (n-C14:0) (EC 1.1.1.100), encoded by TIIST44_RS00660 or TIIST44_RS05325 or TIIST44_RS06495 or TIIST44_RS01870.
- (R)-3-Hydroxytetradecanoyl-[acyl-carrier protein] → H2O + trans-Tetradec-2-enoyl-[acyl-carrier protein] in the cytosol. 3-hydroxyacyl-[acyl-carrier-protein] dehydratase (n-C14:0) (EC 4.2.1.59), no gene assigned.
- H+ + NADH + trans-Tetradec-2-enoyl-[acyl-carrier protein] → Myristoyl-ACP (n-C14:0ACP) + NAD+ in the cytosol. enoyl-[acyl-carrier-protein] reductase (NADH) (n-C14:0) (EC 1.3.1.9), encoded by TIIST44_RS00655.
- H+ + Malonyl-[acyl-carrier protein] + Myristoyl-ACP (n-C14:0ACP) → 3-Oxohexadecanoyl-[acyl-carrier protein] + acyl carrier protein + CO2 in the cytosol. 3-oxoacyl-[acyl-carrier-protein] synthase (n-C16:0) (EC 2.3.1.41), encoded by TIIST44_RS09620 and TIIST44_RS09610.
- 3-Oxohexadecanoyl-[acyl-carrier protein] + H+ + NADPH ⇌ R-3-hydroxypalmitoyl-[acyl-carrier protein] + NADP+ in the cytosol. 3-oxoacyl-[acyl-carrier-protein] reductase (n-C16:0) (EC 1.1.1.100), encoded by TIIST44_RS06495 or TIIST44_RS05325 or TIIST44_RS00660 or TIIST44_RS01870.
- R-3-hydroxypalmitoyl-[acyl-carrier protein] → H2O + trans-Hexadec-2-enoyl-[acyl-carrier protein] in the cytosol. 3-hydroxyacyl-[acyl-carrier-protein] dehydratase (n-C16:0) (EC 4.2.1.59), no gene assigned.
- H+ + NADH + trans-Hexadec-2-enoyl-[acyl-carrier protein] → NAD+ + Palmitoyl-ACP (n-C16:0ACP) in the cytosol. enoyl-[acyl-carrier-protein] reductase (NADH) (n-C16:0) (EC 1.3.1.9), encoded by TIIST44_RS00655.
- H+ + Malonyl-[acyl-carrier protein] + Palmitoyl-ACP (n-C16:0ACP) → 3-Oxooctadecanoyl-[acyl-carrier protein] + acyl carrier protein + CO2 in the cytosol. 3-oxoacyl-[acyl-carrier-protein] synthase (n-C18:0) (EC 2.3.1.41), encoded by TIIST44_RS09610 and TIIST44_RS09620.
- 3-Oxooctadecanoyl-[acyl-carrier protein] + H+ + NADPH ⇌ (R)-3-Hydroxyoctadecanoyl-[acyl-carrier protein] + NADP+ in the cytosol. 3-oxoacyl-[acyl-carrier-protein] reductase (n-C18:0) (EC 1.1.1.100), encoded by TIIST44_RS06495 or TIIST44_RS05325 or TIIST44_RS00660 or TIIST44_RS01870.
- (R)-3-Hydroxyoctadecanoyl-[acyl-carrier protein] → H2O + trans-octadec-2-enoyl-[acyl-carrier protein] in the cytosol. 3-hydroxyacyl-[acyl-carrier-protein] dehydratase (n-C18:0) (EC 4.2.1.59), no gene assigned.
- H+ + NADH + trans-octadec-2-enoyl-[acyl-carrier protein] → NAD+ + Octadecanoyl-ACP (n-C18:0ACP) in the cytosol. enoyl-[acyl-carrier-protein] reductase (NADH) (n-C18:0) (EC 1.3.1.9), encoded by TIIST44_RS00655.

Subsystem: Fatty acid synthesis